Valine, leucine, and isoleucine metabolism in Staphylococcus aureus M1256
Subsystem of AGORA2 Staphylococcus aureus M1256, a genome-scale metabolic model of Staphylococcus aureus M1256, version 2.01. It holds 34 reactions and 26 genes.

1. (S)-2-methylbutanoyl-CoA:enzyme N6-(dihydrolipoyl)lysine S-(2-methylbutanoyl)transferase (2MEBCOADH), EC 2.3.1.168
   2-methylbutanoyl-CoA(4-) + dihydrolipoamide <-> S-(2-Methylbutanoyl)-dihydrolipoamide + Coenzyme A  (cytosol)
   Genes: WWG_RS12185

2. 3-methylbutanoyl-CoA:enzyme N6-(dihydrolipoyl)lysine (3MEBCOADH), EC 2.3.1.168
   dihydrolipoamide + Isovaleryl-CoA <-> S-(2-Methylbutanoyl)-dihydrolipoamide + Coenzyme A  (cytosol)
   Genes: WWG_RS12185

3. LPAMMBT2, EC 1.2.4.4
   2-Methyl-1-hydroxybutyl-TPP + lipoamide <-> S-(2-Methylbutanoyl)-dihydrolipoamide + Thiamine diphosphate  (cytosol)
   Genes: WWG_RS12180 and WWG_RS12175

4. Branched-chain alpha-keto acid dehydrogenase, E1 component, beta subunit (EC 1.2.4.4) (3MOBDC2)
   3-methyl-2-oxobutanoate + proton + Thiamine diphosphate -> 2-Methyl-1-hydroxypropyl-TPP + Carbon dioxide  (cytosol)
   Genes: WWG_RS12180 and WWG_RS12175

5. LPAMMPT, EC 1.2.4.4
   2-Methyl-1-hydroxypropyl-TPP + lipoamide <-> S-(2-Methylpropanoyl)-dihydrolipoamide + Thiamine diphosphate  (cytosol)
   Genes: WWG_RS12175 and WWG_RS12180

6. 2-methylpropanoyl-coa[c]:enzyme N6-(dihydrolipoyl)lysine (DHLCOALT), EC 2.3.1.168
   dihydrolipoamide + isobutyryl-CoA(4-) <-> S-(2-Methylpropanoyl)-dihydrolipoamide + Coenzyme A  (cytosol)
   Genes: WWG_RS12185

7. 3 methyl 2 oxopentanoate decarboxylase (3MOPDC2), EC 1.2.4.4
   3-methyl-2-oxopentanoate + proton + Thiamine diphosphate -> 2-Methyl-1-hydroxybutyl-TPP + Carbon dioxide  (cytosol)
   Genes: WWG_RS12175 and WWG_RS12180

8. 4-methyl-2-oxopentanoate decarboxylase (4MOPDC2), EC 1.2.4.4
   4-methyl-2-oxopentanoate + proton + Thiamine diphosphate -> 3-Methyl-1-hydroxybutyl-TPP + Carbon dioxide  (cytosol)
   Genes: WWG_RS12175 and WWG_RS12180

9. LPAMMBT, EC 1.2.4.4
   3-Methyl-1-hydroxybutyl-TPP + lipoamide <-> S-(3-Methylbutanoyl)-dihydrolipoamide + Thiamine diphosphate  (cytosol)
   Genes: WWG_RS12175 and WWG_RS12180

10. (S)-2-Aceto-2-hydroxybutanoate pyruvate-lyase (carboxylating) (ACHBPL), EC 2.2.1.6
   2-Oxobutanoate + Hydroxy ethyl Thiamin diphosphate <-> (S)-2-Aceto-2-hydroxybutanoate + Thiamine diphosphate  (cytosol)
   Genes: 1169271.3.1105_7.peg or 1169271.3.1106_6.peg

11. (S)-2-Aceto-2-hydroxybutanoate isomerase (2AHBUTI), EC 1.1.1.86, 5.4.99.3
   (S)-2-Aceto-2-hydroxybutanoate <-> (R)-3-Hydroxy-3-methyl-2-oxopentanoate  (cytosol)
   Genes: WWG_RS09330

12. (R)-2,3-Dihydroxy-3-methylpentanoate:NADP+ oxidoreductase (23DHMPO), EC 1.1.1.86
   (R)-2,3-Dihydroxy-3-methylpentanoate + Nicotinamide adenine dinucleotide phosphate <-> (R)-3-Hydroxy-3-methyl-2-oxopentanoate + proton + Nicotinamide adenine dinucleotide phosphate - reduced  (cytosol)
   Genes: WWG_RS09330

13. ketol-acid reductoisomerase (2-Acetolactate) (KARA2), EC 1.1.1.86
   (S)-2-Aceto-2-hydroxybutanoate + proton + Nicotinamide adenine dinucleotide phosphate - reduced <-> (R)-2,3-Dihydroxy-3-methylpentanoate + Nicotinamide adenine dinucleotide phosphate  (cytosol)
   Genes: 1169271.3.1104.peg

14. Dihydroxy-acid dehydratase (2,3-dihydroxy-3-methylpentanoate) (DHAD2), EC 4.2.1.9
   (R)-2,3-Dihydroxy-3-methylpentanoate -> 3-methyl-2-oxopentanoate + Water  (cytosol)
   Genes: 1169271.3.1107.peg

15. Isoleucine Transaminase (ILETA), EC 2.6.1.42
   2-Oxoglutarate + L-isoleucine <-> 3-methyl-2-oxopentanoate + L-glutamate  (cytosol)
   Genes: 1169271.3.2588_18.peg

16. Leucine Transaminase (LEUTA), EC 2.6.1.42, 2.6.1.6, 2.6.1.67
   2-Oxoglutarate + L-leucine <-> 4-methyl-2-oxopentanoate + L-glutamate  (cytosol)
   Genes: 1169271.3.2588_18.peg

17. Valine Transaminase (VALTA), EC 2.6.1.42, 2.6.1.6
   2-Oxoglutarate + L-valine <-> 3-methyl-2-oxobutanoate + L-glutamate  (cytosol)
   Genes: 1169271.3.2588_18.peg

18. 3-methyl-2-oxobutanoate synthase (3MOBS), EC 2.3.3.13, 4.1.3.12
   3-Carboxy-3-hydroxy-4-methylpentanoate + Coenzyme A + proton <-> 3-methyl-2-oxobutanoate + Acetyl-CoA + Water  (cytosol)
   Genes: 1169271.3.1103.peg

19. pyruvatethiamin diphosphate acetaldehydetransferase (ACLS_a), EC 2.2.1.6
   proton + Pyruvate + Thiamine diphosphate -> Carbon dioxide + Hydroxy ethyl Thiamin diphosphate  (cytosol)
   Genes: WWG_RS05315 or (WWG_RS09340 and WWG_RS09335) or WWG_RS08530 or (WWG_RS14325 and WWG_RS14320)

20. 2-Acetolactate pyruvate-lyase (carboxylating) (ACLS_b), EC 2.2.1.6
   (S)-2-Acetolactate + Thiamine diphosphate <-> Hydroxy ethyl Thiamin diphosphate + Pyruvate  (cytosol)
   Genes: 1169271.3.1105_7.peg or 1169271.3.1106_6.peg

21. Lipoamide synthase (LPAMS), EC 1.2.4.1
   S-Acetyldihydrolipoamide + Thiamine diphosphate -> Hydroxy ethyl Thiamin diphosphate + lipoamide  (cytosol)
   Genes: WWG_RS14325 and WWG_RS14320

22. (S)-2-methylbutanoyl-CoA:oxygen 2,3-oxidoreductase (ACOAD20), EC 1.3.8.1
   2 2-methylbutanoyl-CoA(4-) + O2 -> 2 2-methylcrotonoyl-CoA(4-) + 2 Water  (cytosol)
   Genes: WWG_RS08175 or WWG_RS05380

23. acyl-CoA dehydrogenase (Isobutiryl-CoA) (ACOADH2), EC 1.3.8.1
   2 isobutyryl-CoA(4-) + O2 -> 2 2-Methylprop-2-enoyl-CoA + 2 Water  (cytosol)
   Genes: WWG_RS08175 or WWG_RS05380

24. dihydroxy-acid dehydratase (2,3-dihydroxy-3-methylbutanoate) (DHAD1), EC 4.2.1.9
   (R)-2,3-Dihydroxy-3-methylbutanoate -> 3-methyl-2-oxobutanoate + Water  (cytosol)
   Genes: 1169271.3.1107.peg

25. 3 hydroxyisobutyrate dehydrogenase (HIBD), EC 1.1.1.31
   3-hydroxy-2-methylpropanoate + Nicotinamide adenine dinucleotide -> 2-methyl-3-oxopropanoate + proton + Nicotinamide adenine dinucleotide - reduced  (cytosol)
   Genes: WWG_RS07870 or WWG_RS05145

26. (2R,3S)-3-methylmalate:NAD+ oxidoreductase (IPMD2)
   D-erythro-3-Methylmalate + Nicotinamide adenine dinucleotide -> 2-Oxobutanoate + Carbon dioxide + Nicotinamide adenine dinucleotide - reduced  (cytosol)
   Genes: 1169271.3.1102.peg

27. 3-isopropylmalate dehydrogenase (EC 1.1.1.85) (IPMDr)
   3-Carboxy-2-hydroxy-4-methylpentanoate + Nicotinamide adenine dinucleotide <-> 3-Carboxy-4-methyl-2-oxopentanoate + proton + Nicotinamide adenine dinucleotide - reduced  (cytosol)
   Genes: 1169271.3.1102.peg

28. 2-Oxo-4-methyl-3-carboxypentanoate decarboxylation (OMCDC), EC 1.1.1.85
   3-Carboxy-4-methyl-2-oxopentanoate + proton -> 4-methyl-2-oxopentanoate + Carbon dioxide  (cytosol)

29. 3-isopropylmalate dehydratase (IPPMIa), EC 4.2.1.33
   3-Carboxy-2-hydroxy-4-methylpentanoate <-> 2-Isopropylmaleate + Water  (cytosol)
   Genes: 1169271.3.1100_16.peg or 1169271.3.1101_15.peg

30. 2-isopropylmalate hydratase (IPPMIb), EC 4.2.1.33
   2-Isopropylmaleate + Water <-> 3-Carboxy-3-hydroxy-4-methylpentanoate  (cytosol)
   Genes: 1169271.3.1100_16.peg or 1169271.3.1101_15.peg

31. ketol-acid reductoisomerase (2,3-dihydroxy-3-methylbutanoate) (KARA1), EC 1.1.1.86
   (R)-2,3-Dihydroxy-3-methylbutanoate + Nicotinamide adenine dinucleotide phosphate <-> (S)-2-Acetolactate + proton + Nicotinamide adenine dinucleotide phosphate - reduced  (cytosol)
   Genes: 1169271.3.1104.peg

32. (S)-2-Acetolactate isomerase (ALACI), EC 5.4.99.3, 1.1.1.86
   (S)-2-Acetolactate <-> 2-Oxo-3-hydroxyisovalerate  (cytosol)
   Genes: 1169271.3.1104.peg

33. ketol-acid reductoisomerase (2,3-dihydroxy-3-methylbutanoate) (KARA3), EC 1.1.1.86
   (R)-2,3-Dihydroxy-3-methylbutanoate + Nicotinamide adenine dinucleotide phosphate <-> 2-Oxo-3-hydroxyisovalerate + proton + Nicotinamide adenine dinucleotide phosphate - reduced  (cytosol)
   Genes: 1169271.3.1104.peg

34. 2-Methylacetyl-CoA thiolase (MACCOAT), EC 2.3.1.16
   2-methylacetoacetyl-CoA(4-) + Coenzyme A -> Acetyl-CoA + Propanoyl-CoA  (cytosol)
   Genes: WWG_RS05150 or WWG_RS16615 or WWG_RS04570

Genes: WWG_RS09330, WWG_RS12185, WWG_RS12180, WWG_RS12175, 1169271.3.1103.peg, 1169271.3.1105_7.peg, 1169271.3.1106_6.peg, WWG_RS05315, WWG_RS09340, WWG_RS09335, WWG_RS08530, WWG_RS14325, WWG_RS14320, WWG_RS08175, WWG_RS05380, 1169271.3.1104.peg, 1169271.3.1107.peg, WWG_RS07870, WWG_RS05145, 1169271.3.2588_18.peg, 1169271.3.1102.peg, 1169271.3.1100_16.peg, 1169271.3.1101_15.peg, WWG_RS05150, WWG_RS16615, WWG_RS04570